Pathway: Nitrogen cycle - Desulfuromonas sp. AOP6
KEGG pathway dep01310
Organism: Desulfuromonas sp. AOP6 (Prokaryotes > Bacteria > Thermodesulfobacteriota > Desulfuromonas)
Genes are placed on KEGG's reference pathway by orthology. The organism may not use every step.
Class: Pathway map

[Reactions]
  Nitrogen => Ammonia. 16 ATP + Nitrogen + 8 Reduced ferredoxin + 8 H+ + 16 H2O <=> 16 Orthophosphate + 16 ADP + 8 Oxidized ferredoxin + 2 Ammonia + Hydrogen (R05185, EC 1.18.6.1). Catalysed by nitrogenase molybdenum-iron protein alpha chain: nifD (AOP6_2666); nitrogenase iron protein NifH: nifH (AOP6_2667); nitrogenase molybdenum-iron protein beta chain: nifK (AOP6_2665).
  Nitrite => Ammonia. Ammonia + 2 H2O + 6 Ferricytochrome c <=> Nitrite + 6 Ferrocytochrome c + 6 H+ (R05712, EC 1.7.2.2). Catalysed by nitrite reductase (cytochrome c-552): nrfA (AOP6_1033); cytochrome c nitrite reductase small subunit: nrfH (AOP6_1032).

[Modules complete in this genome]
  Nitrogen fixation, nitrogen => ammonia (M00175)
